iLJ478_20260310_9764 (ranaabarghout/kinGEMs): Histidine metabolism
Organism: Thermotoga maritima MSB8
11 reactions and 12 genes.
The model file names no subsystems; reactions are grouped by the subsystem or pathway that their identifiers have in BiGG, VMH, KEGG or MetaCyc, so a group may be only a fragment of its pathway.

1. Formimidoyltransferase cyclodeaminase, EC 4.3.1.4, 2.1.2.5
   N-Formimidoyl-L-glutamate + H+ + 5,6,7,8-Tetrahydrofolate => 5-Formiminotetrahydrofolate + L-Glutamate  (cytosol)
   Genes: TM0843
   Rhea 15097, 15100; KEGG R02287; MetaNetX MNXR100281

2. Histidinol-phosphate transaminase, EC 2.6.1.9
   L-Glutamate + 3-(Imidazol-4-yl)-2-oxopropyl phosphate => 2-Oxoglutarate + L-Histidinol phosphate  (cytosol)
   Genes: TM1040
   Rhea 23747, 23745; KEGG R03243; MetaNetX MNXR95852

3. Histidinol-phosphatase, EC 3.1.3.15
   H2O + L-Histidinol phosphate => L-Histidinol + Phosphate  (cytosol)
   Genes: TM0804
   Rhea 14466, 14467; KEGG R03013; MetaNetX MNXR100642

4. Histidinol dehydrogenase, EC 1.1.1.23
   H2O + L-Histidinol + 2 NAD+ => 3 H+ + L-Histidine + 2 NADH  (cytosol)
   Genes: hisD [TM1041]
   Rhea 20641, 20642; KEGG R01158; MetaNetX MNXR100587

5. Phosphoribosylpyrophosphate synthetase, EC 2.7.6.1
   ATP + Alpha-D-Ribose 5-phosphate => AMP + H+ + 5-Phospho-alpha-D-ribose 1-diphosphate  (cytosol)
   Genes: TM1628
   MetaNetX MNXR103215

6. ATP phosphoribosyltransferase, EC 2.4.2.17
   ATP + 5-Phospho-alpha-D-ribose 1-diphosphate => Diphosphate + 1-(5-Phosphoribosyl)-ATP  (cytosol)
   Genes: hisG [TM1042] and TM1043
   Rhea 18476, 18475; KEGG R01071; MetaNetX MNXR96132

7. Phosphoribosyl-ATP pyrophosphatase, EC 3.6.1.31
   H2O + 1-(5-Phosphoribosyl)-ATP => H+ + Diphosphate + 1-(5-Phosphoribosyl)-AMP  (cytosol)
   Genes: TM1035
   Rhea 22829, 22828; KEGG R04035; MetaNetX MNXR103155

8. Phosphoribosyl-AMP cyclohydrolase, EC 3.5.4.19
   H2O + 1-(5-Phosphoribosyl)-AMP => 1-(5-Phosphoribosyl)-5-[(5-phosphoribosylamino)methylideneamino]imidazole-4-carboxamide  (cytosol)
   Genes: TM1035
   Rhea 20049, 20050; KEGG R04037; MetaNetX MNXR103154

9. 1-(5-phosphoribosyl)-5-[(5-phosphoribosylamino)methylideneamino)imidazole-4-carboxamide isomerase, EC 5.3.1.16
   1-(5-Phosphoribosyl)-5-[(5-phosphoribosylamino)methylideneamino]imidazole-4-carboxamide => 5-[(5-phospho-1-deoxyribulos-1-ylamino)methylideneamino]-1-(5-phosphoribosyl)imidazole-4-carboxamide  (cytosol)
   Genes: TM1037
   Rhea 15471, 15472; KEGG R04640; MetaNetX MNXR103169

10. Imidazole-glycerol-3-phosphate synthase, EC 4.1.3.-, 2.4.2.-
   L-Glutamine + 5-[(5-phospho-1-deoxyribulos-1-ylamino)methylideneamino]-1-(5-phosphoribosyl)imidazole-4-carboxamide => 5-Amino-1-(5-Phospho-D-ribosyl)imidazole-4-carboxamide + D-erythro-1-(Imidazol-4-yl)glycerol 3-phosphate + L-Glutamate + H+  (cytosol)
   Genes: TM1036 and hisH [TM1038]
   Rhea 24796, 24794; KEGG R04558; MetaNetX MNXR100811

11. Imidazoleglycerol-phosphate dehydratase, EC 4.2.1.19
   D-erythro-1-(Imidazol-4-yl)glycerol 3-phosphate => H2O + 3-(Imidazol-4-yl)-2-oxopropyl phosphate  (cytosol)
   Genes: TM1039
   Rhea 11041, 11043; KEGG R03457; MetaNetX MNXR100813

Genes: hisG, TM1043, TM0843, hisD, TM0804, TM1040, TM1039, TM1036, hisH, TM1035, TM1037, TM1628